AGORA 1.03 Filifactor alocis ATCC 35896: Oxidative phosphorylation
Organism: Filifactor alocis ATCC 35896
3 reactions and 1 gene.

1. cytochrome-c oxidase (2 protons)
   2 Ferrocytochrome C + 2 H+ + 0.5 O2 => 2 Ferricytochrome c + H2O  (cytosol)
   Genes: g.26890.CDS.1260

2. cytochrome-c oxidase (H+/e- = 2), EC 1.9.3.1
   2 Ferrocytochrome C [cytosol] + 6 H+ [cytosol] + 0.5 O2 [cytosol] => 2 Ferricytochrome c [cytosol] + H2O [cytosol] + 4 H+ [extracellular space]
   Genes: unknown genes and g.26890.CDS.1260

3. Inorganic Diphosphatase, EC 3.6.1.1
   H2O + Diphosphate => H+ + 2 phosphate  (cytosol)